Vitamin B6 metabolism in Streptococcus agalactiae str Gottschalk 2864
Subsystem of AGORA2 Streptococcus agalactiae str Gottschalk 2864, a genome-scale metabolic model of Streptococcus agalactiae str Gottschalk 2864, version 2.01. It holds 7 reactions and 7 genes.

reaction | equation | compartment | EC | gene rule | PMID
PERD: Erythronate 4-phosphate (4per) dehydrogenase | 4-Phospho-D-erythronate + Nicotinamide adenine dinucleotide ⇌ proton + Nicotinamide adenine dinucleotide - reduced + 2-Oxo-3-hydroxy-4-phosphobutanoate | cytosol | 1.1.1.290 | 1105239.3.474_4.peg | -
OHPBAT: O-Phospho-4-hydroxy-L-threonine:2-oxoglutarate aminotransferase | L-glutamate + 2-Oxo-3-hydroxy-4-phosphobutanoate ⇌ 2-Oxoglutarate + O-Phospho-4-hydroxy-L-threonine | cytosol | 2.6.1.52 | 1105239.3.472.peg | -
4HTHRS: 4-Hydroxy-L-threonine synthase | Water + O-Phospho-4-hydroxy-L-threonine → 4-Hydroxy-L-threonine + hydrogenphosphate | cytosol | 4.2.3.1 | WP_001029125.1 or SAG0212_RS115405 | -
PLPS: Pyridoxine biosynthesis glutamine amidotransferase | Glyceraldehyde 3-phosphate + L-glutamine + D-ribulose 5-phosphate(2-) → L-glutamate + 3 Water + proton + hydrogenphosphate + Pyridoxal 5-phosphate | cytosol | 2.4.2.- | - | -
PYDAMK: Pyridoxamine Kinase | ATP + Pyridoxamine → ADP + proton + Pyridoxamine 5-phosphate | cytosol | 2.7.1.35 | SAG0212_RS116315 or WP_001220328.1 | -
PYDXK: Pyridoxal Kinase | ATP + Pyridoxal → ADP + proton + Pyridoxal 5-phosphate | cytosol | 2.7.1.35 | 1105239.3.1235_12.peg | -
PYDXNK: Pyridoxine Kinase | ATP + Pyridoxine → ADP + proton + Pyridoxine 5-phosphate | cytosol | 2.7.1.35 | WP_001220328.1 or SAG0212_RS116315 | -